Bacillus_subtilis_subsp._subtilis_str._168_SEED_model (yw595/SEED): Histidine metabolism
Organism: Bacillus subtilis subsp. subtilis str. 168
17 reactions and 21 genes.
The model file names no subsystems; reactions are grouped by the subsystem or pathway that their identifiers have in BiGG, VMH, KEGG or MetaCyc, so a group may be only a fragment of its pathway.

1. L-Histidinol-phosphate phosphohydrolase (rxn02160_2), EC 3.1.3.15
   H2O + L-histidinol-phosphate -> Phosphate + H+ + L-Histidinol  (cytosol)
   Genes: peg.2965

2. L-Histidinol:NAD+ oxidoreductase (rxn02159_2), EC 1.1.1.23
   NAD + L-Histidinol <-> NADH + H+ + L-Histidinal  (cytosol)
   Genes: peg.3497

3. L-Histidinal:NAD+ oxidoreductase (rxn00863_2), EC 1.1.1.23
   H2O + NAD + L-Histidinal <-> NADH + 2 H+ + L-Histidine  (cytosol)
   Genes: peg.3497

4. L-Histidine ammonia-lyase (rxn00867_2), EC 4.3.1.3
   L-Histidine -> NH3 + Urocanate  (cytosol)
   Genes: peg.3940

5. 4,5-Dihydro-4-oxo-5-imidazolepropanoate hydro-lyase (rxn02085_2), EC 4.2.1.49
   4-Imidazolone-5-propanoate <-> H2O + Urocanate  (cytosol)
   Genes: peg.3941

6. Imidazole acetaldehyde:NAD+ oxidoreductase (rxn02853_2), EC 1.2.1.3
   H2O + NAD + Imidazole acetaldehyde <-> NADH + 2 H+ + 4-Imidazoleacetate  (cytosol)
   Genes: (peg.735) or (peg.3801) or (peg.3991) or (peg.3888) or (peg.1936)

7. N-Formyl-L-glutamate amidohydrolase (rxn00375_2), EC 3.5.1.68
   H2O + N-Formyl-L-glutamate <-> L-Glutamate + Formate  (cytosol)
   Genes: (peg.1458) or (peg.1574)

8. N-Formimino-L-glutamate formiminohydrolase (rxn01639_2), EC 3.5.3.8
   L-Glutamate + Formamide -> H2O + N-Formimino-L-glutamate  (cytosol)
   Genes: peg.3943

9. 5-Amino-2-oxopentanoate:2-oxoglutarate aminotransferase (rxn02320_2), EC 2.6.1.9
   2-Oxoglutarate + L-histidinol-phosphate <-> L-Glutamate + imidazole acetol-phosphate  (cytosol)
   Genes: peg.2266

10. N-Formyl-L-aspartate amidohydrolase (rxn00376_2), EC 3.5.1.8
   H2O + N-Formyl-L-aspartate <-> L-Aspartate + Formate  (cytosol)
   Genes: (peg.1458) or (peg.1574)

11. 4-imidazolone-5-propanoate amidohydrolase (rxn01642_2), EC 3.5.2.7
   H2O + 4-Imidazolone-5-propanoate -> N-Formimino-L-glutamate  (cytosol)
   Genes: peg.3942

12. 1-(5-Phospho-D-ribosyl)-ATP:pyrophosphate phosphoribosyl-transferase (rxn00789_2), EC 2.4.2.17
   ATP + PRPP -> PPi + Phosphoribosyl-ATP  (cytosol)
   Genes: peg.3498 and peg.3499

13. Phosphoribosyl-ATP pyrophosphohydrolase (rxn02834_2), EC 3.6.1.31
   H2O + Phosphoribosyl-ATP -> PPi + Phosphoribosyl-AMP  (cytosol)
   Genes: peg.3492

14. 1-(5-phospho-D-ribosyl)-AMP 1,6-hydrolase (rxn02835_2), EC 3.5.4.19
   H2O + Phosphoribosyl-AMP <-> phosphoribosylformiminoaicar-phosphate  (cytosol)
   Genes: peg.3492

15. N-(5'-Phospho-D-ribosylformimino)-5-amino-1- (rxn03175_2), EC 5.3.1.16
   phosphoribosylformiminoaicar-phosphate <-> phosphoribulosylformimino-AICAR-phosphate  (cytosol)
   Genes: peg.3494

16. Imidazole-glycerol-3-phosphate synthase (rxn03135_2), EC 2.4.2.-, 4.1.3.-, 4.3.2.10
   L-Glutamine + phosphoribulosylformimino-AICAR-phosphate -> L-Glutamate + H+ + D-erythro-imidazol-glycerol-phosphate + AICAR  (cytosol)
   Genes: peg.3493 and peg.3495

17. D-erythro-1-(Imidazol-4-yl)glycerol 3-phosphate hydro-lyase (rxn02473_2), EC 4.2.1.19
   D-erythro-imidazol-glycerol-phosphate -> H2O + imidazole acetol-phosphate  (cytosol)
   Genes: peg.3496

Genes: peg.2965, peg.735, peg.3801, peg.3991, peg.3888, peg.1936, peg.3497, peg.1458, peg.1574, peg.3492, peg.3494, peg.3496, peg.3943, peg.3942, peg.3941, peg.2266, peg.3940, peg.3498, peg.3499, peg.3493, peg.3495